A KEGG organism pathway
Organism: Candidatus Arthromitus sp. SFB-mouse-Japan (Prokaryotes > Bacteria > Clostridia > Neoarthromitus)
Derived from the reference map by orthology, which does not show that the pathway is active here.

Reactions:
L-Aspartate => 4-Phospho-L-aspartate. ATP + L-Aspartate <=> ADP + 4-Phospho-L-aspartate (R00480, EC 2.7.2.4). Catalysed by aspartate kinase: SFBM_0153, SFBM_0738.
4-Phospho-L-aspartate => L-Aspartate 4-semialdehyde. L-Aspartate 4-semialdehyde + Orthophosphate + NADP+ <=> 4-Phospho-L-aspartate + NADPH + H+ (R02291, EC 1.2.1.11). Catalysed by aspartate-semialdehyde dehydrogenase: SFBM_0489.
Glycine <=> L-Serine. 5,10-Methylenetetrahydrofolate + Glycine + H2O <=> Tetrahydrofolate + L-Serine (R00945, EC 2.1.2.1). Catalysed by glycine hydroxymethyltransferase: glyA (SFBM_0854).
D-Glycerate <=> Hydroxypyruvate. D-Glycerate + NAD+ <=> Hydroxypyruvate + NADH + H+ (R01388, EC 1.1.1.29). Catalysed by glycerate dehydrogenase: SFBM_1041.
2-Phospho-D-glycerate <=> 3-Phospho-D-glycerate (R01518, EC 5.4.2.12). Catalysed by 2,3-bisphosphoglycerate-independent phosphoglycerate mutase: SFBM_0196.

Name of this pathway: Glycine, serine and threonine metabolism - Candidatus Arthromitus sp. SFB-mouse-Japan
KEGG pathway asf00260
Class: Metabolism > Amino acid metabolism

Serine is derived from 3-phospho-D-glycerate, an intermediate of glycolysis, and glycine is derived from serine. Threonine is an essential amino acid, which animals cannot synthesize. In bacteria and plants, threonine is derived from aspartate.
